One subsystem of ACHN_Zielinski_2017_core (PhysiCelldFBA/dfba_sbml_models), a genome-scale metabolic model of Homo sapiens: 14 reactions and 12 genes.
The model file names no subsystems; reactions are grouped by the subsystem or pathway that their identifiers have in BiGG, VMH, KEGG or MetaCyc, so a group may be only a fragment of its pathway.

1. adenylosuccinate synthase, EC 6.3.4.4
   L-Aspartate + GTP + IMP => N6-(1,2-Dicarboxyethyl)-AMP + GDP + 2 H+ + Phosphate  (cytosol)
   Genes: ADSS2 or ADSS1 or ADSS1

2. phosphoribosylaminoimidazolecarboxamide formyltransferase, EC 2.1.2.3
   10-Formyltetrahydrofolate + 5-Amino-1-(5-Phospho-D-ribosyl)imidazole-4-carboxamide <=> 5-Formamido-1-(5-phospho-D-ribosyl)imidazole-4-carboxamide + 5,6,7,8-Tetrahydrofolate  (cytosol)
   Genes: ATIC

3. IMP cyclohydrolase, EC 2.1.2.3, 3.5.4.10
   H2O + IMP <=> 5-Formamido-1-(5-phospho-D-ribosyl)imidazole-4-carboxamide  (cytosol)
   Genes: ATIC

4. phosphoribosylglycinamide formyltransferase, EC 2.1.2.2
   10-Formyltetrahydrofolate + N1-(5-Phospho-D-ribosyl)glycinamide <=> N2-Formyl-N1-(5-phospho-D-ribosyl)glycinamide + H+ + 5,6,7,8-Tetrahydrofolate  (cytosol)
   Genes: GART or GART

5. phosphoribosylformylglycinamidine synthase, EC 6.3.5.3
   ATP + N2-Formyl-N1-(5-phospho-D-ribosyl)glycinamide + L-Glutamine + H2O => ADP + 2-(Formamido)-N1-(5-phospho-D-ribosyl)acetamidine + L-Glutamate + H+ + Phosphate  (cytosol)
   Genes: PFAS

6. phosphoribosylaminoimidazole synthase, EC 6.3.3.1
   ATP + 2-(Formamido)-N1-(5-phospho-D-ribosyl)acetamidine => ADP + 5-amino-1-(5-phospho-D-ribosyl)imidazole + 2 H+ + Phosphate  (cytosol)
   Genes: GART or GART

7. CTP synthase (glutamine), EC 6.3.4.2
   ATP + L-Glutamine + H2O + UTP => ADP + CTP + L-Glutamate + 2 H+ + Phosphate  (cytosol)
   Genes: CTPS2 or CTPS2

8. dihydroorotase, EC 3.5.2.3
   (S)-Dihydroorotate + H2O <=> N-Carbamoyl-L-aspartate + H+  (cytosol)
   Genes: CAD

9. IMP dehydrogenase, EC 1.1.1.205
   H2O + IMP + NAD+ => H+ + NADH + Xanthosine 5'-phosphate  (cytosol)
   Genes: IMPDH1 or IMPDH1 or IMPDH2

10. GMP synthase, EC 6.3.5.2
   ATP + L-Glutamine + H2O + Xanthosine 5'-phosphate => AMP + L-Glutamate + GMP + 2 H+ + Diphosphate  (cytosol)
   Genes: GMPS

11. orotidine-5'-phosphate decarboxylase, EC 4.1.1.23
   H+ + Orotidine 5'-phosphate => CO2 + UMP  (cytosol)
   Genes: UMPS

12. orotate phosphoribosyltransferase, EC 2.4.2.10
   Orotidine 5'-phosphate + Diphosphate <=> Orotate + 5-Phospho-alpha-D-ribose 1-diphosphate  (cytosol)
   Genes: UMPS

13. glutamine phosphoribosyldiphosphate amidotransferase, EC 2.4.2.14
   L-Glutamine + H2O + 5-Phospho-alpha-D-ribose 1-diphosphate => L-Glutamate + Diphosphate + 5-Phospho-beta-D-ribosylamine  (cytosol)
   Genes: PPAT

14. phosphoribosylglycinamide synthase, EC 6.3.4.13
   ATP + Glycine + 5-Phospho-beta-D-ribosylamine <=> ADP + N1-(5-Phospho-D-ribosyl)glycinamide + H+ + Phosphate  (cytosol)
   Genes: GART or GART

Genes: ADSS2, ADSS1, ATIC, CTPS2, CAD, GART, PPAT, GMPS, IMPDH1, IMPDH2, UMPS, PFAS

Subsystem: Purine and Pyrimidine Biosynthesis